Organism: Homo sapiens
Category: Metabolic

Summary:
A triglyceride (TG, triacylglycerol, TAG, or triacylglyceride) is an ester derived from glycerol and three fatty acids. Triglycerides are the main constituents of body fat in humans and other animals, as well as vegetable fat. They are also present in the blood to enable the bidirectional transference of adipose fat and blood glucose from the liver, and are a major component of human skin oils. (Wikipedia) De novo biosynthesis of triglycerides is also known as the phosphatidic acid pathway, and it is mainly associated with the liver and adipose tissue. All membrane-localized enzymes are coloured dark green in the image. First, dihydroxyacetone phosphate (or glycerone phosphate) from glycolysis is used by the cytosolic enzyme glycerol-3-phosphate dehydrogenase [NAD(+)] to synthesize sn-glycerol 3-phosphate. Second, the mitochondrial outer membrane enzyme glycerol-3-phosphate acyltransferase esterifies an acyl-group to the sn-1 position of sn-glycerol 3-phosphate to form 1-acyl-sn-glycerol 3-phosphate (lysophosphatidic acid or LPA). The next three steps are localized to the endoplasmic reticulum membrane. The enzyme 1-acyl-sn-glycerol-3-phosphate acyltransferase converts LPA into phosphatidic acid (1,2-diacyl-sn-glycerol 3-phosphate) by esterifying an acyl-group to the sn-2 position of the glycerol backbone. Next, magnesium-dependent phosphatidate phosphatase catalyzes the conversion of phosphatidic acid into diacylglycerol. Last, the enzyme diacylglycerol O-acyltransferase synthesizes triacylglycerol from diacylglycerol and a fatty acyl-CoA.

Reactions:
1. NADH + Dihydroxyacetone phosphate + Hydrogen Ion => NAD + Glycerol 3-phosphate; catalyst: Glycerol-3-phosphate dehydrogenase [NAD(+)], cytoplasmic (GPD1)
2. Isoheneicosanoyl-CoA + Glycerol 3-phosphate => Coenzyme A + LPA(i-21:0/0:0); catalyst: Glycerol-3-phosphate acyltransferase 1, mitochondrial (GPAM)
3. Anteisotridecanoyl-CoA + LPA(i-21:0/0:0) => Coenzyme A + PA(i-21:0/a-13:0); catalyst: 1-acyl-sn-glycerol-3-phosphate acyltransferase alpha (AGPAT1)
4. Water + PA(i-21:0/a-13:0) => DG(i-21:0/a-13:0/0:0) + Phosphate; catalyst: Phosphatidate phosphatase LPIN1 (LPIN1)
5. DG(i-21:0/a-13:0/0:0) + Stearoyl-CoA => Coenzyme A + TG(i-21:0/a-13:0/18:0); catalyst: Diacylglycerol O-acyltransferase 1 (DGAT1)

Linked pathways:
Glycolysis via Dihydroxyacetone phosphate

Proteins:
Glycerol-3-phosphate acyltransferase 1, mitochondrial (GPAM, Q9HCL2); Glycerol-3-phosphate dehydrogenase [NAD(+)], cytoplasmic (GPD1, P21695); 1-acyl-sn-glycerol-3-phosphate acyltransferase alpha (AGPAT1, Q99943); Diacylglycerol O-acyltransferase 1 (DGAT1, O75907); Phosphatidate phosphatase LPIN1 (LPIN1, Q14693)

Metabolites:
Anteisotridecanoyl-CoA; Coenzyme A; DG(i-21:0/a-13:0/0:0); Dihydroxyacetone phosphate; Glycerol 3-phosphate; Hydrogen Ion; Isoheneicosanoyl-CoA; LPA(i-21:0/0:0); NAD; NADH; PA(i-21:0/a-13:0); Phosphate; Stearoyl-CoA; TG(i-21:0/a-13:0/18:0); Water

References:
PMID 18238778, PMID 21873652, PMID 16214399, PMID 8944226, PMID 24549054, PMID 7772607, PMID 14702039, PMID 17974005

Pathway: De Novo Triacylglycerol Biosynthesis TG(i-21:0/a-13:0/18:0) (SMP0041092, PW041996)